Fatty Acid Degradation in Bacillus thuringiensis
Subsystem of KBase model GCF_001420855.1, a genome-scale metabolic model of Bacillus thuringiensis. It holds 4 reactions and 7 genes.
The model file names no subsystems; reactions are grouped by the subsystem or pathway that their identifiers have in BiGG, VMH, KEGG or MetaCyc, so a group may be only a fragment of its pathway.

1. (S)-3-Hydroxybutanoyl-CoA:NAD+ oxidoreductase (rxn01451_c0), EC 1.1.1.211, 1.1.1.35
   NAD + (S)-3-Hydroxybutyryl-CoA <-> NADH + H+ + Acetoacetyl-CoA  (cytosol)
   Genes: AQ980_RS04385

2. Acetyl-CoA:acetyl-CoA C-acetyltransferase (rxn00178_c0), EC 2.3.1.9
   2 Acetyl-CoA <-> CoA + Acetoacetyl-CoA  (cytosol)
   Genes: AQ980_RS02550 or (AQ980_RS09610 and AQ980_RS11600 and AQ980_RS04390) or (AQ980_RS09610 and AQ980_RS11600 and AQ980_RS04390)

3. (S)-3-Hydroxybutanoyl-CoA hydro-lyase (rxn02167_c0), EC 4.2.1.-, 4.2.1.17, 4.2.1.55
   (S)-3-Hydroxybutyryl-CoA <-> H2O + Crotonyl-CoA  (cytosol)
   Genes: AQ980_RS07160

4. Butanoyl-CoA:oxygen 2-oxidoreductase (rxn00872_c0), EC 1.3.3.6, 1.3.8.1, 1.3.99.-
   Crotonyl-CoA + FADH2 -> FAD + H+ + Butyryl-CoA  (cytosol)
   Genes: AQ980_RS13620

Genes: AQ980_RS04385, AQ980_RS02550, AQ980_RS09610, AQ980_RS11600, AQ980_RS04390, AQ980_RS13620, AQ980_RS07160